A KEGG organism pathway
Organism: Methanococcus maripaludis DSM 2067 (Prokaryotes > Archaea > Methanobacteriota > Methanococcus)
Genes are placed on KEGG's reference pathway by orthology. The organism may not use every step.

[Reactions]
2,4-Diamino-6-nitrotoluene <=> 2,4-Diamino-6-hydroxylaminotoluene (R08034, EC 1.2.7.1). Catalysed by pyruvate ferredoxin oxidoreductase alpha subunit: porA (MMJJ_13330); pyruvate ferredoxin oxidoreductase beta subunit: porB (MMJJ_13340); pyruvate ferredoxin oxidoreductase delta subunit: porD_1 (MMJJ_13320), MMJJ_15310; pyruvate ferredoxin oxidoreductase gamma subunit: padE_1 (MMJJ_13310); anaerobic carbon-monoxide dehydrogenase iron sulfur subunit: hyfA_2 (MMJJ_13350), cooF (MMJJ_13360).

Name of this pathway: Nitrotoluene degradation - Methanococcus maripaludis DSM 2067
KEGG pathway mmad00633
Class: Metabolism > Xenobiotics biodegradation and metabolism
